Secondary transporters in an organism or community that the file does not name
Subsystem of GCF_051065075.1 (pascalaldo/bigg_models_data), a genome-scale metabolic model of an organism or community that the file does not name. It holds 10 reactions and 7 genes.
The model file names no subsystems; reactions are grouped by the subsystem or pathway that their identifiers have in BiGG, VMH, KEGG or MetaCyc, so a group may be only a fragment of its pathway.

reaction | equation | compartment | EC | gene rule | PMID
CELBt2 | Cellobiose [extracellular space] + H+ [extracellular space] -> Cellobiose [cytosol] + H+ [cytosol] | several | - | CLOINNGCF_051065075_09985 | -
CHORt2: Chorismate transport inout via proton symport | Chorismate [extracellular space] + H+ [extracellular space] -> Chorismate [cytosol] + H+ [cytosol] | several | - | - | -
GALt2_3 | Beta D-Galactose [extracellular space] + H+ [extracellular space] -> Beta D-Galactose [cytosol] + H+ [cytosol] | several | - | CLOINNGCF_051065075_09985 | -
GLCAt2 | Alpha D-glucose [extracellular space] + H+ [extracellular space] -> Alpha D-glucose [cytosol] + H+ [cytosol] | several | - | CLOINNGCF_051065075_09985 | -
MALt3r | H+ [extracellular space] + L-Malate [cytosol] -> H+ [cytosol] + L-Malate [extracellular space] | several | - | CLOINNGCF_051065075_06855 or CLOINNGCF_051065075_06915 | -
NAt6 | H+ [extracellular space] + Sodium [extracellular space] -> H+ [cytosol] + Sodium [cytosol] | several | - | CLOINNGCF_051065075_06690 | -
SBTt2: D sorbitol transport in via proton symport | H+ [extracellular space] + D-Sorbitol [extracellular space] -> H+ [cytosol] + D-Sorbitol [cytosol] | several | - | CLOINNGCF_051065075_09985 | -
XANt3 | Uracil [extracellular space] + Xanthine [extracellular space] -> Uracil [cytosol] + Xanthine [cytosol] | several | - | CLOINNGCF_051065075_14710 | -
r1143: Major Facilitator(MFS) TCDB:2.A.18.6.3 | L-Aspartate [extracellular space] + Sodium [extracellular space] -> L-Aspartate [cytosol] + Sodium [cytosol] | several | - | CLOINNGCF_051065075_17695 | -
r2136: Major Facilitator(MFS) TCDB:2.A.1.14.6 | Sodium [extracellular space] + Phosphate [extracellular space] -> Sodium [cytosol] + Phosphate [cytosol] | several | - | CLOINNGCF_051065075_02475 | -